One subsystem of EMBL GEMs Bacteroides salyersiae WAL 10018 DSM 18765 JCM 12988, a genome-scale metabolic model of Bacteroides salyersiae WAL 10018 DSM 18765 JCM 12988: 3 reactions and 1 gene.
The model file names no subsystems; reactions are grouped by the subsystem or pathway that their identifiers have in BiGG, VMH, KEGG or MetaCyc, so a group may be only a fragment of its pathway.

1. Mannase
   H2O + Mannotetraose => D-Mannose + Mannotriose (beta-1,4)  (cytosol)
   Genes: WP_005928216.1

2. Mannase
   H2O + Mannotriose (beta-1,4) => D-Mannose + Mannobiose (beta-1,4)  (cytosol)
   Genes: WP_005928216.1

3. Mannase
   H2O + Mannobiose (beta-1,4) => 2 D-Mannose  (cytosol)
   Genes: WP_005928216.1

Subsystem: Mannan Metabolism